Cofactor and Prosthetic Group Biosynthesis in an organism or community that the file does not name
Subsystem of GEM_ADVE_OB3b_sMMO (junwony/OB3b_GEM), a genome-scale metabolic model of an organism or community that the file does not name. It holds 4 reactions and 7 genes.
The model file names no subsystems; reactions are grouped by the subsystem or pathway that their identifiers have in BiGG, VMH, KEGG or MetaCyc, so a group may be only a fragment of its pathway.

reaction | equation | compartment | EC | gene rule | PMID
rxn08180_c0: Biotin synthase | S-Adenosyl-L-methionine + Dethiobiotin + H2S => L-Methionine + 3 H+ + BIOT + 5'-Deoxyadenosine | cytosol | 2.8.1.6 | ADVE02_v2_14107 | -
rxn05293_c0: 2C-methyl-D-erythritol 2,4 cyclodiphosphate dehydratase | NADH + H+ + 2-C-methyl-D-erythritol2-4-cyclodiphosphate => H2O + NAD + 1-Hydroxy-2-methyl-2-butenyl 4-diphosphate | cytosol | - | ADVE02_v2_12546 | -
rxn09310_c0: thiazole phosphate synthesis | ATP + L-Tyrosine + L-Cysteine + 1-deoxy-D-xylulose5-phosphate => H2O + CO2 + PPi + AMP + L-Alanine + 2 H+ + 4-Methyl-5--2-phosphoethyl-thiazole + 4-Hydroxy-benzylalcohol | cytosol | - | ADVE02_v2_12144 and ADVE02_v2_10359 and ADVE02_v2_20192 and ADVE02_v2_10598 | -
rxn04046_c0: Cobalt-precorrin-2 C(20)-methyltransferase | S-Adenosyl-L-methionine + 2 H+ + Cobalt-precorrin 2 <=> S-Adenosyl-homocysteine + Cobalt-precorrin 3 | cytosol | 2.1.1.151 | ADVE02_v2_13114 | -